One subsystem of yeast_1 (YeastsModels), a genome-scale metabolic model of Saccharomyces cerevisiae: 18 reactions.

- 5-amino-1-(5-phospho-D-ribosyl)imidazole + 2 H+ ⇌ 4-Amino-5-hydroxymethyl-2-methylpyrimidine + Glycolaldehyde + Phosphate in the cytoplasm. 4-amino-5-hydroxymethyl-2-methylpyrimidine synthetase, no gene assigned.
- 4-Amino-5-hydroxymethyl-2-methylpyrimidine + ATP ⇌ 4-Amino-2-methyl-5-phosphomethylpyrimidine + ADP + H+ in the cytoplasm. hydroxymethylpyrimidine kinase (ATP), no gene assigned.
- 4-Amino-2-methyl-5-phosphomethylpyrimidine + ATP ⇌ 2-Methyl-4-amino-5-hydroxymethylpyrimidine diphosphate + ADP in the cytoplasm. phosphomethylpyrimidine kinase, no gene assigned. PMID 10383756.
- 2-Methyl-4-amino-5-hydroxymethylpyrimidine diphosphate + 4-Methyl-5-(2-phosphoethyl)-thiazole + H+ ⇌ Diphosphate + Thiamin monophosphate in the cytoplasm. thiamine-phosphate diphosphorylase (EC 2.5.1.3), no gene assigned.
- H2O + Thiamin monophosphate ⇌ Phosphate + Thiamin in the cytoplasm. thiamin phosphatase, no gene assigned.
- ATP + Thiamin ⇌ AMP + H+ + Thiamine diphosphate in the cytoplasm. thiamine diphosphokinase (EC 2.7.6.2), no gene assigned.
- ATP + Thiamine diphosphate ⇌ ADP + Thiamin triphosphate in the cytoplasm. thiamine-diphosphate kinase (EC 2.7.6.2), no gene assigned.
- ATP + Thiamin monophosphate ⇌ ADP + Thiamine diphosphate in the cytoplasm. thiamine-phosphate kinase, no gene assigned.
- H2O + Thiamin ⇌ 4-Amino-5-hydroxymethyl-2-methylpyrimidine + 4-Methyl-5-(2-hydroxyethyl)-thiazole + H+ in the cytoplasm. thiaminase, no gene assigned.
- 4-Amino-5-hydroxymethyl-2-methylpyrimidine + ATP ⇌ 4-Amino-2-methyl-5-phosphomethylpyrimidine + ADP + H+ in the cytoplasm. hydroxymethylpyrimidine kinase (ATP) (EC 2.7.4.7), no gene assigned.
- 4-Amino-5-hydroxymethyl-2-methylpyrimidine + ATP ⇌ 4-Amino-2-methyl-5-phosphomethylpyrimidine + ADP + H+ in the cytoplasm. hydroxymethylpyrimidine kinase (ATP) (EC 2.7.4.7), no gene assigned.
- 4-Amino-2-methyl-5-phosphomethylpyrimidine + ATP ⇌ 2-Methyl-4-amino-5-hydroxymethylpyrimidine diphosphate + ADP in the cytoplasm. phosphomethylpyrimidine kinase (EC 2.7.4.7), no gene assigned. PMID 10383756.
- 4-Amino-2-methyl-5-phosphomethylpyrimidine + ATP ⇌ 2-Methyl-4-amino-5-hydroxymethylpyrimidine diphosphate + ADP in the cytoplasm. phosphomethylpyrimidine kinase (EC 2.7.4.7), no gene assigned. PMID 10383756.
- 4-Methyl-5-(2-hydroxyethyl)-thiazole + ATP ⇌ 4-Methyl-5-(2-phosphoethyl)-thiazole + ADP + H+ in the cytoplasm. hydroxyethylthiazole kinase (EC 2.5.1.3), no gene assigned.
- O-Acetyl-L-homoserine + L-Cysteine + Glycine + H+ + D-Xylulose 5-phosphate ⇌ 4-Aminobutanoate + 4-Methyl-5-(2-phosphoethyl)-thiazole + Acetate + CO2 + 3 H2O + Ammonium + Pyruvate in the cytoplasm. thiazole phosphate synthesis (xylulose 5-phosphate), yeast-specific, no gene assigned.
- O-Acetyl-L-homoserine + L-Cysteine + Glycine + H+ + alpha-D-Ribose 5-phosphate ⇌ 4-Aminobutanoate + 4-Methyl-5-(2-phosphoethyl)-thiazole + Acetate + CO2 + 3 H2O + Ammonium + Pyruvate in the cytoplasm. thiazole phosphate synthesis (ribose 5-phosphate), yeast-specifc, no gene assigned.
- 2 H2O + Thiamine diphosphate ⇌ H+ + 2 Phosphate + Thiamin in the extracellular. thiamin diphosphatase, extracellular (EC 3.1.3.2), no gene assigned.
- H2O + Thiamin monophosphate ⇌ Phosphate + Thiamin in the extracellular. thiamin phosphatase, extracellular (EC 3.1.3.2), no gene assigned.

Subsystem: Thiamine Metabolism